Starch and sucrose metabolism in an organism or community that the file does not name
Subsystem of The Consensus Genome-Scale Metabolic Model of Yeast (KingriderHossein/auxoyeast-repro), a genome-scale metabolic model of an organism or community that the file does not name. It holds 20 reactions and 33 genes.

reaction | equation | compartment | EC | gene rule | PMID
r_0005: 1,3-beta-glucan synthase | UDP-D-glucose [cytoplasm] -> (1->3)-beta-D-glucan [cell envelope] + H+ [cytoplasm] + UDP [cytoplasm] | several | 2.4.1.34 | (RHO1 and FKS1) or (RHO1 and GSC2) or (RHO1 and FKS3) | -
r_0006: 1,6-beta-glucan synthase | UDP-D-glucose [cytoplasm] -> (1->6)-beta-D-glucan [cell envelope] + H+ [cytoplasm] + UDP [cytoplasm] | several | - | SKN1 or KRE6 | -
r_0193: alpha,alpha-trehalase | H2O + trehalose -> 2 D-glucose | vacuole | 3.2.1.28 | ATH1 or NTH2 | -
r_0195: alpha,alpha-trehalose-phosphate synthase (UDP-forming) | D-glucose 6-phosphate + UDP-D-glucose -> alpha,alpha-trehalose 6-phosphate + H+ + UDP | cytoplasm | 2.4.1.15, 3.1.3.12 | (TPS1 and TPS2 and TSL1) or (TPS1 and TPS2 and TPS3) | -
r_1051: trehalose-phosphatase | alpha,alpha-trehalose 6-phosphate + H2O -> phosphate + trehalose | cytoplasm | 2.4.1.15, 3.1.3.12 | (TPS1 and TPS2 and TSL1) or (TPS1 and TPS2 and TPS3) | -
r_0194: alpha,alpha-trehalase | H2O + trehalose -> 2 D-glucose | cytoplasm | 3.2.1.28 | NTH1 | -
r_4317: sucrose glucohydrolase | H2O + sucrose <-> D-fructose + D-glucose | cytoplasm | 3.2.1.10 | IMA2 | -
r_4318: Isomaltose 6-alpha-D-glucanohydrolase | H2O + Isomaltose <-> D-glucose + alpha-D-Glucose | cytoplasm | 3.2.1.10 | IMA2 | -
r_4319: Dextrin 6-alpha-D-glucanohydrolase | 2 H2O + Dextrin <-> 2 D-glucose | cytoplasm | 3.2.1.10 | IMA2 | -
r_4338: Oligo-1,6-glucosidase IMA2 (EC 3.2.1.10) (Alpha-glucosidase) (Isomaltase 2) | H2O + Starch <-> 2 alpha-D-Glucose | cytoplasm | 3.2.1.10 | IMA2 | -
r_0198: alpha-glucosidase | H2O + maltose -> 2 D-glucose | cytoplasm | 3.2.1.10, 3.2.1.20 | MAL32 or IMA1 or MAL12 or IMA3 or IMA5 or IMA4 | -
r_0370: exo-1,3-beta-glucan glucohydrase | (1->3)-beta-D-glucan + H2O -> D-glucose | extracellular | 3.2.1.58, 3.2.1.6 | EXG2 or BGL2 or EXG1 or DSE4 or SPR1 | -
r_4420: alpha-glucosidase | H2O + turanose <-> D-fructose + D-glucose | extracellular | 3.2.1.20 | MAL32 or MAL12 | -
r_0464: glucan 1,4-alpha-glucosidase, vacuole | glycogen + H2O -> D-glucose | vacuole | 3.2.1.3 | SGA1 | -
r_0510: glycogen (starch) synthase | UDP-D-glucose -> glycogen + H+ + UDP | cytoplasm | 2.4.1.11, 2.4.1.186 | (GSY1 and GLG2) or (GSY1 and GLG1) or (GLG2 and GSY2) or (GLG1 and GSY2) | -
r_0463: glucan 1,4-alpha-glucosidase | glycogen + H2O -> D-glucose | cytoplasm | 2.4.1.25, 3.2.1.33 | GDB1 | -
r_0511: glycogen phosphorylase | glycogen + phosphate -> D-glucose 1-phosphate | cytoplasm | 2.4.1.1 | GPH1 | -
r_1024: sucrose hydrolyzing enzyme | H2O + sucrose -> D-fructose + D-glucose | extracellular | 3.2.1.26 | SUC2 | -
r_4378: alpha-glucosidase | H2O + 6-O-alpha-D-glucopyranosyl-D-fructofuranose -> D-fructose + D-glucose | cytoplasm | 3.2.1.20 | - | -
r_4400: Maltodextrin glucosidase (maltotriose) | H2O + alpha-maltotriose -> D-glucose + maltose | extracellular | 3.2.1.20 | MAL32 or MAL12 | -